Pathway: Carbapenem biosynthesis - Pseudomonas sp. TCU-HL1
KEGG pathway pset00332
Organism: Pseudomonas sp. TCU-HL1 (Prokaryotes > Bacteria > other Gammaproteobacteria > Pseudomonas)
The steps and any description are KEGG's general ones. This genome's genes are matched to them by orthology.
Class: Metabolism > Biosynthesis of other secondary metabolites

Reactions
- L-Glutamate => L-Glutamyl 5-phosphate. ATP + L-Glutamate <=> ADP + L-Glutamyl 5-phosphate (R00239, EC 2.7.2.11). Catalysed by glutamate 5-kinase: THL1_968.
- L-Glutamyl 5-phosphate => L-Glutamate 5-semialdehyde. L-Glutamate 5-semialdehyde + Orthophosphate + NADP+ <=> L-Glutamyl 5-phosphate + NADPH + H+ (R03313, EC 1.2.1.41). Catalysed by glutamate-5-semialdehyde dehydrogenase: THL1_843.
